One subsystem of 16bestgem Thalassiosira pseudonana, a genome-scale metabolic model of Thalassiosira pseudonana: 4 reactions and 6 genes.

1. 4-methylaminobutanoate:oxygen oxidoreductase (demethylating)
   4-methylaminobutanoate + dioxygen + H2O => 4-aminobutanoate + formaldehyde + hydrogen peroxide  (cytosol)
   Genes: THAPSDRAFT_22864

2. 4-Aminobutanoate:2-oxoglutarate aminotransferase
   4-aminobutanoate + 2-oxoglutarate <=> L-glutamate + succinate semialdehyde  (cytosol)
   Genes: THAPSDRAFT_2775

3. Succinate-semialdehyde:NADP+ oxidoreductase
   succinate semialdehyde + NADP+ + H2O => succinate + NADPH + 2 H+  (cytosol)
   Genes: THAPSDRAFT_268262

4. 2-Oxoglutaramate amidohydrolase
   2-oxoglutaramate + H2O => 2-oxoglutarate + ammonium  (cytosol)
   Genes: (THAPSDRAFT_27101) or (THAPSDRAFT_24614) or (THAPSDRAFT_28148)

Subsystem: nicotine degradation I (pyridine pathway)